AGORA2 Staphylococcus aureus subsp aureus H29: Peptide metabolism
Organism: Staphylococcus aureus subsp aureus H29
18 reactions and 3 genes.

1. Hydrolysis of L-alanyl-L-aspartate, EC 3.4.11.23
   L-alanyl-L-aspartate + H2O ⇌ L-alanine + L-aspartate  (cytosol)
   Genes: D835_RS0101605 or D835_RS0114775 or D835_RS0114340

2. Hydrolysis of L-alanyl-L-glutamine, EC 3.4.11.23
   L-alanyl-L-glutamine + H2O ⇌ L-alanine + L-glutamine  (cytosol)
   Genes: D835_RS0101605 or D835_RS0114775 or D835_RS0114340

3. Hydrolysis of L-alanyl-L-glutamate, EC 3.4.11.23
   L-alanyl-L-glutamate + H2O ⇌ L-alanine + L-glutamate  (cytosol)
   Genes: D835_RS0101605 or D835_RS0114775 or D835_RS0114340

4. Hydrolysis of L-alanylglycine, EC 3.4.11.23
   L-alanylglycine + H2O ⇌ L-alanine + Glycine  (cytosol)
   Genes: D835_RS0101605 or D835_RS0114775 or D835_RS0114340

5. Hydrolysis of L-alanyl-L-histidine, EC 3.4.11.23
   L-alanyl-L-histidine + H2O ⇌ L-alanine + L-histidine  (cytosol)
   Genes: D835_RS0101605 or D835_RS0114775 or D835_RS0114340

6. Hydrolysis of L-alanyl-L-leucine, EC 3.4.11.23
   L-alanyl-L-leucine + H2O ⇌ L-alanine + L-leucine  (cytosol)
   Genes: D835_RS0101605 or D835_RS0114775 or D835_RS0114340

7. Hydrolysis of L-alanyl-L-threonine, EC 3.4.11.23
   L-alanyl-L-threonine + H2O ⇌ L-alanine + L-threonine  (cytosol)
   Genes: D835_RS0101605 or D835_RS0114775 or D835_RS0114340

8. Hydrolysis of L-methionyl-L-alanine, EC 3.4.11.23
   H2O + L-methionyl-L-alanine ⇌ L-alanine + L-methionine  (cytosol)
   Genes: D835_RS0101605 or D835_RS0114775 or D835_RS0114340

9. Hydrolysis of Glycyl-L-methionine, EC 3.4.11.23
   Glycyl-L-methionine + H2O ⇌ Glycine + L-methionine  (cytosol)
   Genes: D835_RS0101605 or D835_RS0114775 or D835_RS0114340

10. Hydrolysis of Glycyl-L-asparagine, EC 3.4.11.23
   Glycyl-L-asparagine + H2O ⇌ L-asparagine + Glycine  (cytosol)
   Genes: D835_RS0101605 or D835_RS0114775 or D835_RS0114340

11. Hydrolysis of Glycyl-L-aspartate, EC 3.4.11.23
   Glycyl-L-aspartate + H2O ⇌ L-aspartate + Glycine  (cytosol)
   Genes: D835_RS0101605 or D835_RS0114775 or D835_RS0114340

12. Hydrolysis of Glycyl-L-glutamine, EC 3.4.11.23
   Glycyl-L-glutamine + H2O ⇌ L-glutamine + Glycine  (cytosol)
   Genes: D835_RS0101605 or D835_RS0114775 or D835_RS0114340

13. Hydrolysis of Glycyl-L-glutamate, EC 3.4.11.23
   Glycyl-L-glutamate + H2O ⇌ L-glutamate + Glycine  (cytosol)
   Genes: D835_RS0101605 or D835_RS0114775 or D835_RS0114340

14. Hydrolysis of Glycylleucine, EC 3.4.11.2
   Glycylleucine + H2O ⇌ Glycine + L-leucine  (cytosol)
   Genes: D835_RS0101605 or D835_RS0114775 or D835_RS0114340

15. Hydrolysis of Glycylphenylalanine, EC 3.4.11.2
   Glycylphenylalanine + H2O ⇌ Glycine + L-phenylalanine  (cytosol)
   Genes: D835_RS0101605 or D835_RS0114775 or D835_RS0114340

16. Hydrolysis of Prolylglycine, EC 3.4.13.18
   Glycylproline + H2O ⇌ Glycine + L-proline  (cytosol)
   Genes: D835_RS0101605 or D835_RS0114775 or D835_RS0114340

17. Hydrolysis of Glycyl-L-tyrosine, EC 3.4.11.23
   Glycyl-L-tyrosine + H2O ⇌ Glycine + L-tyrosine  (cytosol)
   Genes: D835_RS0101605 or D835_RS0114775 or D835_RS0114340

18. Gly-Cys aminopeptidase
   Gly-Cys + H2O → L-cysteine + Glycine  (cytosol)
   Genes: D835_RS0101605 or D835_RS0114775 or D835_RS0114340

Genes: D835_RS0101605, D835_RS0114775, D835_RS0114340